One subsystem of 658665.0 (lanl/friendlyNets), a genome-scale metabolic model of Dorea sp. D27: 4 reactions and 2 genes.
The model file names no subsystems; reactions are grouped by the subsystem or pathway that their identifiers have in BiGG, VMH, KEGG or MetaCyc, so a group may be only a fragment of its pathway.

1. Propanoyl-CoA:carbon-dioxide ligase (ADP-forming), EC 6.4.1.3
   Propionyl-CoA + ATP + H2CO3 → D-methylmalonyl-CoA + ADP + Phosphate + H+  (cytosol)
   Genes: WP_049727895.1

2. L-Isoleucine:2-oxoglutarate aminotransferase, EC 2.6.1.42
   L-Isoleucine + 2-Oxoglutarate ⇌ 3MOP + L-Glutamate  (cytosol)
   Genes: WP_049727614.1

3. L-Valine:2-oxoglutarate aminotransferase, EC 2.6.1.42, 2.6.1.6
   L-Valine + 2-Oxoglutarate ⇌ L-Glutamate + 3-Methyl-2-oxobutanoate  (cytosol)
   Genes: WP_049727614.1

4. L-Leucine:2-oxoglutarate aminotransferase, EC 2.6.1.42, 2.6.1.6, 2.6.1.67
   2-Oxoglutarate + L-Leucine ⇌ 4MOP + L-Glutamate  (cytosol)
   Genes: WP_049727614.1

Subsystem: Valine, leucine and isoleucine degradation